Inositol phosphate metabolism in Calothrix sp. PCC 6303
Subsystem of Path2Models BMID000000142425, a genome-scale metabolic model of Calothrix sp. PCC 6303. It holds 4 reactions and 3 genes.
The model assigns no subsystems; reactions are grouped by the KEGG pathway of their KEGG reaction, so a group may be only a fragment of its pathway. Arrows are two-way because the pipeline did not curate directions.

reaction | equation | compartment | EC | gene rule | PMID
MNXR5115_i: D-glyceraldehyde-3-phosphate aldose-ketose-isomerase | glycerone phosphate <-> D-glyceraldehyde 3-phosphate | intracellular | 5.3.1.1 | Cal6303_3680 | -
MNXR3546_i: 1D-myo-Inositol 3-phosphate phosphohydrolase | H2O + 1D-myo-inositol 3-phosphate(2-) <-> myo-inositol + phosphate | intracellular | 3.1.3.25 | Cal6303_0548 or Cal6303_4378 | -
MNXR3547_i: 1D-myo-Inositol 4-phosphate phosphohydrolase | H2O + 1D-myo-inositol 4-phosphate(2-) <-> myo-inositol + phosphate | intracellular | 3.1.3.25 | Cal6303_0548 or Cal6303_4378 | -
MNXR3542_i: 1D-myo-Inositol 1-phosphate phosphohydrolase | H2O + 1D-myo-inositol 1-phosphate(2-) <-> myo-inositol + phosphate | intracellular | 3.1.3.25 | Cal6303_0548 or Cal6303_4378 | -

Genes: Cal6303_3680, Cal6303_0548, Cal6303_4378